Fructose and mannose metabolism in Lachnospiraceae bacterium 1 1 57FAA
Subsystem of AGORA2 Lachnospiraceae bacterium 1 1 57FAA, a genome-scale metabolic model of Lachnospiraceae bacterium 1 1 57FAA, version 2.01. It holds 3 reactions and 3 genes.
Reactions are grouped by the subsystem they have in other AGORA2 strains.

reaction | equation | compartment | EC | gene rule | PMID
FBA2: D-Fructose 1-Phosphate D-Glyceraldehyde-3-Phosphate-Lyase | D-Fructose 1-phosphate <=> Dihydroxyacetone phosphate + D-Glyceraldehyde | cytoplasm | 4.1.2.13 | HMPREF0990_RS02135 | -
HEX7: Hexokinase (D-Fructose:ATP) | ATP + D-Fructose => ADP + D-Fructose 6-phosphate + H+ | cytoplasm | 2.7.1.1, 2.7.1.4 | - | -
MANA4: Alpha-galactosidase (EC 3.2.1.22) | H2O + mannotriose (beta-1,4) <=> D-Galactose + Melibiose | cytoplasm | 3.2.1.22 | HMPREF0990_RS07580 or HMPREF0990_RS03020 | -

Genes: HMPREF0990_RS02135, HMPREF0990_RS07580, HMPREF0990_RS03020